Vitamin A metabolism in Homo sapiens
Subsystem of Generic genome-scale metabolic model of Homo sapiens (QuantitativeBiology/ai-hackathon-humangem), a genome-scale metabolic model of Homo sapiens. It holds 10 reactions and 7 genes.

- PC-LD pool + retinol -> 2-lysolecithin pool + retinyl-ester in the cytosol. Lecithin Retinol Acyltransferase (EC 2.3.1.135), encoded by LRAT. PMID 14596594, 1503811, 15474300. MetaNetX MNXR101235.
- 11-cis-retinol + PC-LD pool -> 2-lysolecithin pool + retinyl-ester in the cytosol. Lecithin Retinol Acyltransferase (11-Cis) (EC 1.14.14.1), no gene assigned. PMID 1503811. MetaNetX MNXR101236.
- 9-cis-retinol + PC-LD pool -> 2-lysolecithin pool + fatty acid 9-cis-retinol in the cytosol. Lecithin Retinol Acyltransferase (9-Cis) (EC 5.4.99.7), no gene assigned. PMID 1503811. MetaNetX MNXR101238.
- 9-cis-retinol + NADP+ -> 9-cis-retinal + H+ + NADPH in the cytosol. Retinol Dehydrogenase (9-Cis, NADPH) (EC 1.1.1.105), encoded by RDH11 or RDH8 or RDH12 or RDH13 or RDH14. PMID 12226107, 12372410, 12435598, 1503811, 15258582, 15322982. Rhea 54917, 54916; KEGG R08383; MetaNetX MNXR103442.
- 9-cis-retinal + H+ + NADPH + O2 -> 4-OH-retinal + H2O + NADP+ in the cytosol. glutathione transferase (9-cis-retinal) (EC 2.5.1.18), no gene assigned. PMID 9647871. MetaNetX MNXR103569.
- 11-cis-retinal + H+ + NADPH + O2 -> 4-OH-9-cis-retinal + H2O + NADP+ in the cytosol. glutathione transferase (11-cis-retinal) (EC 2.5.1.18), no gene assigned. PMID 9647871. MetaNetX MNXR103567.
- UDP-glucuronate + Rac-5,6-Epoxy-Retinoate -> rac-5,6-epoxy-retinoyl-beta-D-glucuronide + UDP in the cytosol. Glucuronosyltransferase (EC 2.4.1.17), encoded by UGT1A1. PMID 10702251. MetaNetX MNXR103625.
- H2O + 2 NAD+ + Vitamin A2 <-> 3 H+ + 2 NADH + All-Trans-3,4-Didehydroretinoate in the cytosol. prostaglandin-endoperoxide synthase (Vitamin A2) (EC 1.14.99.1), no gene assigned. PMID 9647871. MetaNetX MNXR103629.
- 13,14-Epoxy-Retinol <-> 14-Hydroxy-4,14-Retro-Retinol in the cytosol. catechol O-methyltransferase (13,14-Epoxy-Retinol) (EC 2.1.1.6), no gene assigned. PMID 9647871. MetaNetX MNXR103640.
- H2O + 13,14-Epoxy-Retinol <-> 13,14-Dihydroxy-Retinol in the cytosol. 13,14-Epoxy-Retinol hydrolysis, no gene assigned. PMID 7642543. MetaNetX MNXR103679.